AGORA2 Staphylococcus aureus M0489: Aminosugar metabolism
Organism: Staphylococcus aureus M0489
13 reactions and 16 genes.

1. N-Acetylneuraminate lyase (ACNML), EC 4.1.3.3
   N-acetylneuraminate -> N-acetyl-D-mannosamine + Pyruvate  (cytosol)
   Genes: U1A_RS09420
   Rhea 23299; KEGG R01811; MetaNetX MNXR95296

2. N-Acetyl-D-Mannosamine Kinase (AMANK), EC 2.7.1.60
   N-acetyl-D-mannosamine + ATP -> N-acetyl-D-mannosamine 6-phosphate(2-) + ADP + H+  (cytosol)
   Genes: U1A_RS09425
   Rhea 25256; KEGG R02705; MetaNetX MNXR95805

3. N-acetylmannosamine 6-phosphate epimerase (AMANAPEr), EC 5.1.3.9
   N-acetyl-D-mannosamine 6-phosphate(2-) <-> N-acetyl-D-glucosamine 6-phosphate(2-)  (cytosol)
   Genes: U1A_RS09435
   MetaNetX MNXR81674

4. N-Acetylglucosamine-6-Phosphate Deacetylase (AGDC), EC 3.5.1.25
   N-acetyl-D-glucosamine 6-phosphate(2-) + H2O -> Acetate + D-Glucosamine 6-phosphate  (cytosol)
   Genes: U1A_RS11515
   Rhea 22939; KEGG R02059; MetaNetX MNXR95528

5. Glucosamine-6-Phosphate Deaminase (G6PDA), EC 3.5.99.6
   D-Glucosamine 6-phosphate + H2O -> D-Fructose 6-phosphate + Ammonium  (cytosol)
   Genes: U1A_RS10865
   Rhea 12175; KEGG R00765; MetaNetX MNXR99905

6. Glutamine-Fructose-6-Phosphate Transaminase (GF6PTA), EC 2.6.1.16
   D-Fructose 6-phosphate + L-glutamine -> D-Glucosamine 6-phosphate + L-glutamate  (cytosol)
   Genes: 1157034.3.2227.peg
   MetaNetX MNXR100107

7. UDP-N-acetyl-D-glucosamine 2-epimerase (Hydrolysis) (UAG2EMA), EC 3.2.1.183, 5.1.3.14, 5.1.3.7
   H2O + UDP-N-acetyl-alpha-D-glucosamine(2-) <-> N-acetyl-D-mannosamine + H+ + UDP  (cytosol)
   Genes: U1A_RS08695 or U1A_RS04950 or U1A_RS08650
   KEGG R00414; MetaNetX MNXR105025

8. UDP-N-Acetylglucosamine Diphosphorylase (UAGDP), EC 2.7.7.23
   N-Acetyl-D-glucosamine 1-phosphate + H+ + UTP -> Diphosphate + UDP-N-acetyl-alpha-D-glucosamine(2-)  (cytosol)
   Genes: 1157034.3.515_5_4.peg
   MetaNetX MNXR105033

9. UDP-N-acetylglucosamine 2-epimerase (UAG2E), EC 5.1.3.14
   UDP-N-acetyl-alpha-D-glucosamine(2-) <-> UDP-N-acetyl-D-mannosamine  (cytosol)
   Genes: U1A_RS08695 or U1A_RS04950 or U1A_RS08650
   MetaNetX MNXR55976

10. beta-1,4-N-acetylmannosaminyltransferase (UACMAMAT), EC 2.4.1.187
   UDP-N-acetyl-D-mannosamine + Undecaprenyl diphospho N-acetyl-glucosamine <-> N-Acetyl-beta-D-mannosaminyl-1,4-N-acetyl-D- glucosaminyldiphosphoundecaprenol + H+ + UDP  (cytosol)
   Genes: U1A_RS11190
   MetaNetX MNXR71097

11. UDP-N-acetyl-D-mannosamine oxidoreductase (UACMAMO), EC 1.1.1.336
   H2O + 2 NAD+ + UDP-N-acetyl-D-mannosamine -> 3 H+ + 2 NADH + UDP-N-acetyl-D-mannosaminouronate  (cytosol)
   Genes: U1A_RS08690
   MetaNetX MNXR55975

12. UDP-N-Acetylglucosamine 4-Epimerase (UAG4E), EC 5.1.3.7
   UDP-N-acetyl-alpha-D-glucosamine(2-) <-> UDP-N-acetyl-D-galactosamine(2-)  (cytosol)
   Genes: U1A_RS08510 or U1A_RS08685
   MetaNetX MNXR55978

13. UDP-N-acetylglucosamine 1-carboxyvinyltransferase (EC 2.5.1.7) (UAGCVT_r)
   Phosphoenolpyruvate + UDP-N-acetyl-alpha-D-glucosamine(2-) <-> phosphate + UDP-N-acetyl-3-O-(1-carboxyvinyl)-D-glucosamine  (cytosol)
   Genes: U1A_RS04895 or U1A_RS05015
   MetaNetX MNXR55980

Genes: U1A_RS09420, U1A_RS11515, U1A_RS09435, U1A_RS09425, U1A_RS10865, 1157034.3.2227.peg, U1A_RS11190, U1A_RS08690, U1A_RS08695, U1A_RS04950, U1A_RS08650, U1A_RS08510, U1A_RS08685, U1A_RS04895, U1A_RS05015, 1157034.3.515_5_4.peg